itaconate biosynthesis I in Phaseolus vulgaris
Subsystem of Phaseolus_vulgaris_SEED_model (dengxiao01/model_contorl), a genome-scale metabolic model of Phaseolus vulgaris. It holds 3 reactions.
The model file names no subsystems; reactions are grouped by the subsystem or pathway that their identifiers have in BiGG, VMH, KEGG or MetaCyc, so a group may be only a fragment of its pathway.

1. CisAconEquiv
   cis-Aconitate [stroma_0] ⇌ cis-Aconitate [cytosol_0]
   Genes: unknown gene

2. CisAconEquiv
   cis-Aconitate [mitochondria_0] ⇌ cis-Aconitate [cytosol_0]
   Genes: unknown gene

3. CisAconEquiv
   cis-Aconitate [peroxisome_0] ⇌ cis-Aconitate [cytosol_0]
   Genes: unknown gene